AGORA 1.03 Enterobacter hormaechei YT2: Folate metabolism
Organism: Enterobacter hormaechei YT2
29 reactions and 22 genes.

1. 4-amino-4-deoxychorismate synthase (ADCS), EC 2.6.1.85
   chorismate + L-glutamine → 4-amino-4-deoxychorismate + L-glutamate(1-)  (cytosol)
   Genes: 1259823.3.peg.1251 or 1259823.3.peg.3556

2. 4-aminobenzoate synthase (ADCL), EC 4.1.3.38
   4-amino-4-deoxychorismate → 4-Aminobenzoate + proton + pyruvate  (cytosol)
   Genes: 1259823.3.peg.1251 or 1259823.3.peg.3556

3. dihydropteroate synthase (DHPS)
   2-Amino-4-hydroxy-6-hydroxymethyl-7,8-dihydropteridine + 4-Aminobenzoate → Dihydropteroate + Water  (cytosol)
   Genes: g.25881.CDS.3327

4. dihydrofolate synthase (DHFS), EC 6.3.2.12, 6.3.2.17
   ATP + Dihydropteroate + L-glutamate(1-) → ADP + 7,8-Dihydrofolate + proton + hydrogenphosphate  (cytosol)
   Genes: 1259823.3.peg.751

5. dihydrofolate reductase (DHFOR2)
   7,8-Dihydrofolate + Nicotinamide adenine dinucleotide phosphate ⇌ Folate + Nicotinamide adenine dinucleotide phosphate - reduced  (cytosol)
   Genes: ((g.25881.CDS.4321)) or ((g.25881.CDS.1971))

6. Dihydrofolate Reductase (DHFR), EC 1.5.1.3
   7,8-Dihydrofolate + proton + Nicotinamide adenine dinucleotide phosphate - reduced ⇌ Nicotinamide adenine dinucleotide phosphate + 5,6,7,8-Tetrahydrofolate  (cytosol)
   Genes: 1259823.3.peg.2231 or 1259823.3.peg.4179

7. Folylpolyglutamate Synthetase (FPGS)
   ATP + 4 L-glutamate(1-) + 5,6,7,8-Tetrahydrofolate → pentaglutamyl folate (THF) + ADP + 3 Water + proton + hydrogenphosphate  (cytosol)
   Genes: 1259823.3.peg.751

8. TetrahydrofolateL-glutamate gamma-ligase (ADP-forming) (FPGS_tm), EC 6.3.2.17
   ATP + L-glutamate(1-) + 5,6,7,8-Tetrahydrofolate → ADP + proton + hydrogenphosphate + Tetrahydrofolyl-[Glu](2)  (cytosol)
   Genes: (g.25881.CDS.683) and (g.25881.CDS.683)

9. Glutamate formiminotransferase (EC 2.1.2.5) @ Glutamate formyltransferase (GLUFORT)
   5-Formiminotetrahydrofolate + L-glutamate(1-) ⇌ N-Formimidoyl-L-glutamate + proton + 5,6,7,8-Tetrahydrofolate  (cytosol)
   Genes: g.25881.CDS.3260

10. Glycine Cleavage System (GLYCL), EC 1.4.4.2, 1.8.1.4, 2.1.2.10
   Glycine + Nicotinamide adenine dinucleotide + 5,6,7,8-Tetrahydrofolate → carbon dioxide + 5,10-Methylenetetrahydrofolate + Nicotinamide adenine dinucleotide - reduced + Ammonium  (cytosol)
   Genes: g.25881.CDS.80

11. methylenetetrahydrofolate reductase NADPH2 (METFR)
   5-Methyltetrahydrofolate + Nicotinamide adenine dinucleotide phosphate ⇌ 2 proton + 5,10-Methylenetetrahydrofolate + Nicotinamide adenine dinucleotide phosphate - reduced  (cytosol)
   Genes: g.25881.CDS.4092

12. Methylenetetrahydrofolate Dehydrogenase (NADP) (MTHFD), EC 1.5.1.5
   5,10-Methylenetetrahydrofolate + Nicotinamide adenine dinucleotide phosphate ⇌ 5,10-Methenyltetrahydrofolate + Nicotinamide adenine dinucleotide phosphate - reduced  (cytosol)
   Genes: (g.25881.CDS.1830) and (g.25881.CDS.1830)

13. aminomethyltransferase (FOMETR)
   5-formyltetrahydrofolate(2-) + proton ⇌ Water + 5,10-Methenyltetrahydrofolate  (cytosol)
   Genes: g.25881.CDS.80

14. Methenyltetrahydrofolate Cyclohydrolase (MTHFC), EC 1.5.1.15, 3.5.4.9
   Water + 5,10-Methenyltetrahydrofolate ⇌ 10-Formyltetrahydrofolate + proton  (cytosol)
   Genes: (g.25881.CDS.1830) and (g.25881.CDS.1830)

15. Folylpolyglutamate Synthetase (10Fthf) (FPGS7)
   10-Formyltetrahydrofolate + ATP + 4 L-glutamate(1-) → 10-formyltetrahydrofolate-[Glu](5) + ADP + 3 Water + proton + hydrogenphosphate  (cytosol)
   Genes: (g.25881.CDS.683) and (g.25881.CDS.683)

16. formyltetrahydrofolate deformylase (FTHFD), EC 3.5.1.10
   10-Formyltetrahydrofolate + Water → Formate + proton + 5,6,7,8-Tetrahydrofolate  (cytosol)
   Genes: g.25881.CDS.1612

17. 5-Methyltetrahydrofolate:NAD+ Oxidoreductase / Ec:1.5.1.20 (r0792)
   5-Methyltetrahydrofolate + Nicotinamide adenine dinucleotide ⇌ 2 proton + 5,10-Methylenetetrahydrofolate + Nicotinamide adenine dinucleotide - reduced  (cytosol)
   Genes: g.25881.CDS.4092

18. dihydropteroate synthase (DHPS2), EC 2.5.1.15
   4-Aminobenzoate + 6-hydroxymethyl-dihydropterin pyrophosphate → Dihydropteroate + Diphosphate  (cytosol)
   Genes: 1259823.3.peg.3735

19. dihydropteroate synthase (FOLD3), EC 2.5.1.15
   2-Amino-4-hydroxy-6-hydroxymethyl-7,8-dihydropteridine diphosphate + 4-Aminobenzoate → Dihydropteroate + Diphosphate  (cytosol)
   Genes: g.25881.CDS.3327

20. dihydroneopterin aldolase (DHNPA)
   Dihydroneopterin → 2-Amino-4-hydroxy-6-hydroxymethyl-7,8-dihydropteridine + glycolaldehyde  (cytosol)
   Genes: g.25881.CDS.432

21. 2-amino-4-hydroxy-6-hydroxymethyldihydropteridine diphosphokinase (HPPK)
   2-Amino-4-hydroxy-6-hydroxymethyl-7,8-dihydropteridine + ATP → 2-Amino-4-hydroxy-6-hydroxymethyl-7,8-dihydropteridine diphosphate + AMP + proton  (cytosol)
   Genes: g.25881.CDS.2752

22. dihydroneopterin aldolase (DHNPA2)
   Dihydroneopterin → 6-hydroxymethyl dihydropterin + glycolaldehyde  (cytosol)
   Genes: 1259823.3.peg.32

23. 6-hydroxymethyl-dihydropterin pyrophosphokinase (HPPK2), EC 2.7.6.3
   6-hydroxymethyl dihydropterin + ATP → 6-hydroxymethyl-dihydropterin pyrophosphate + AMP + proton  (cytosol)
   Genes: 1259823.3.peg.2138

24. Dihydroneopterin triphosphate pyrophosphatase (DNTPPA), EC 3.6.1.67
   7,8-dihydroneopterin 3-triphosphate(4-) + Water → Dihydroneopterin monophosphate + proton + Diphosphate  (cytosol)
   Genes: g.25881.CDS.1386

25. 5-Formethyltetrahydrofolate Cyclo-Ligase (FTHFCL), EC 6.3.3.2
   5-formyltetrahydrofolate(2-) + ATP → ADP + 5,10-Methenyltetrahydrofolate + hydrogenphosphate  (cytosol)
   Genes: g.25881.CDS.231

26. GTP 7, 8-8, 9-Dihydrolase (r0120), EC 3.5.4.16
   GTP + Water → Formamidopyrimidine nucleoside triphosphate  (cytosol)
   Genes: g.25881.CDS.413

27. Formamidopyrimidine Nucleoside Triphosphate 7, 8-8, 9-Dihydrolase (r0775), EC 3.5.4.16
   Formamidopyrimidine nucleoside triphosphate + Water → 2,5-Diaminopyrimidine nucleoside triphosphate + Formate + proton  (cytosol)
   Genes: g.25881.CDS.413

28. GTP 7, 8-8, 9-Dihydrolase (r0777), EC 3.5.4.16
   2,5-Diaminopyrimidine nucleoside triphosphate → 2,5-Diamino-6-(5-triphosphoryl-3,4-trihydroxy-2-oxopentyl)- amino-4-oxopyrimidine  (cytosol)
   Genes: g.25881.CDS.413

29. 2-Amino-4-Hydroxy-6- (Erythro-1, 2, 3-Trihydroxypropyl) Dihydropteridine Triphosphate 7, 8-8, 9-Dihydrolase (r0708), EC 3.5.4.16
   7,8-dihydroneopterin 3-triphosphate(4-) + Water → 2,5-Diamino-6-(5-triphosphoryl-3,4-trihydroxy-2-oxopentyl)- amino-4-oxopyrimidine  (cytosol)
   Genes: g.25881.CDS.413